Pathway: Bacterial chemotaxis - Bacillus sp. JS
KEGG pathway bjs02030
Organism: Bacillus sp. JS (Prokaryotes > Bacteria > Bacilli > Bacillus)
Projected from a reference pathway through KEGG orthologs, so not all of it need apply to this organism.
Class: Cellular Processes > Cell motility

Chemotaxis is the process by which cells sense chemical gradients in their environment and then move towards more favorable conditions. In chemotaxis, events at the receptors control autophosphorylation of the CheA histidine kinase, and the phosphohistidine is the substrate for the response regulator CheY, which catalyzes the transfer of the phosphoryl group to a conserved aspartate. The resulting CheY-P can interact with the switch mechanism in the motor. This interaction causes a change in behavior, such as in direction or speed of rotation of flagella.

Interactions and regulation (reference wiring, genes placed by orthology):
  MY9_1791 [cheA] activates MY9_1781 [cheY]/MY9_1959 [cheY], MY9_1790 [cheB] and MY9_1538 [cheV] by phosphorylation.
  MY9_1790 [cheB] activates and inhibits MY9_1529 [mcp] group (MY9_1529 [mcp], MY9_0359 [mcp], MY9_2033 [mcp], MY9_3131 [mcp], MY9_3417 [mcp], MY9_3132 [mcp], MY9_3133 [mcp], MY9_3134 [mcp]) by demethylation.
  MY9_1529 [mcp] group activates the complex of MY9_1792 [cheW] + MY9_1791 [cheA].
  MY9_1781 [cheY]/MY9_1959 [cheY] acts indirectly on the complex of MY9_1780 [fliN] + MY9_1779 [fliM] + MY9_1769 [fliG].
  MY9_1781 [cheY]/MY9_1959 [cheY] dissociates from MY9_1793 [cheC].
  MY9_1793 [cheC] binds MY9_1794 [cheD].
  MY9_1794 [cheD] activates MY9_1529 [mcp] group.
  The complex of MY9_1780 [fliN] + MY9_1779 [fliM] + MY9_1769 [fliG] acts indirectly on the complex of MY9_1498 [motA]/MY9_2976 [motA] + MY9_1497 [motB]/MY9_2975 [motB].
  MY9_2278 [cheR] activates and inhibits MY9_1529 [mcp] group by methylation.
  MY9_1780 [fliN] inhibits MY9_1781 [cheY]/MY9_1959 [cheY] by dephosphorylation.
  D-Ribose activates MY9_3654 [rbsB].

Genes:
  MY9_1529: methyl-accepting chemotaxis protein McpC [K03406]
  MY9_0359: methyl-accepting chemotaxis protein TlpC [K03406]
  MY9_2033: Methyl-accepting chemotaxis protein (MCP) signaling domain family protein [K03406]
  MY9_3131: methyl-accepting chemotaxis protein [K03406]
  MY9_3417: methyl-accepting transducer [K03406]
  MY9_3132: methyl-accepting chemotaxis protein [K03406]
  MY9_3133: methyl-accepting chemotaxis protein [K03406]
  MY9_3134: methyl-accepting chemotaxis protein [K03406]
  MY9_3654: ribose ABC transporter ribose-binding lipoprotein [K10439]
  MY9_1791: sensor histidine kinase CheA [K03407; EC 2.7.13.3]
  MY9_1792: modulation of CheA activity in response to attractants (chemotaxis) [K03408]
  MY9_1781: regulator of chemotaxis and motility [K03413]
  MY9_1959: Response regulator receiver domain-containing protein [K03413]
  MY9_1793: signal terminating phosphatase of CheR-mediated methylation of methyl-accepting chemotaxis proteins (MCPs) [K03410]
  MY9_1790: chemotaxis-specific methylesterase [K03412; EC 3.1.1.61, 3.5.1.44]
  MY9_1538: coupling protein and response regulator for CheA activity in response to attractants (chemotaxis) [K03415]
  MY9_1794: sequence specific deamidase [K03411; EC 3.5.1.44]
  MY9_2278: methyl-accepting chemotaxis protein [K00575; EC 2.1.1.80]
  MY9_1769: flagellar motor switching and energizing component [K02410]
  MY9_1779: flagellar motor switch protein FliM [K02416]
  MY9_1780: flagellar motor switch protein [K02417]
  MY9_1498: flagellar motor protein MotA [K02556]
  MY9_2976: YtxD [K02556]
  MY9_1497: flagellar motor protein MotB [K02557]
  MY9_2975: flagellar motor protein MotS [K02557]
